Tyrosine metabolism in Achromobacter xylosoxidans
Subsystem of Achromobacter xylosoxidans JMCD_G1434 (cristalzucsd/Achromobacter_xylosoxidans), a genome-scale metabolic model of Achromobacter xylosoxidans. It holds 4 reactions and 5 genes.
The model file names no subsystems; reactions are grouped by the subsystem or pathway that their identifiers have in BiGG, VMH, KEGG or MetaCyc, so a group may be only a fragment of its pathway.

1. 4 Hydroxyphenylpyruvateoxygen oxidoreductase (34HPPOR), EC 1.13.11.27
   3-(4-Hydroxyphenyl)pyruvate + O2 → CO2 + Homogentisate  (cytoplasm)
   Genes: fig|222.468.peg.6031

2. Homogentisateoxygen 1 2 oxidoreductase decyclizing (HGNTOR), EC 1.13.11.5
   O2 + Homogentisate → H+ + 4 Maleylacetoacetate  (cytoplasm)
   Genes: fig|222.468.peg.3918 or fig|222.468.peg.3919

3. Maleylacetoacetate isomerase (MACACI), EC 5.2.1.2
   4 Maleylacetoacetate → 4 Fumarylacetoacetate  (cytoplasm)
   Genes: fig|222.468.peg.7050

4. Fumarylacetoacetase (FUMAC), EC 3.7.1.2
   H2O + 4 Fumarylacetoacetate → H+ + Acetoacetate + Fumarate  (cytoplasm)
   Genes: fig|222.468.peg.3920